One subsystem of 1496.2550.PATRIC.KEGGprot.bhi (csbl/cdifficile_diet_interactions), a genome-scale metabolic model of an organism or community that the file does not name: 4 reactions and 1 gene.
The model file names no subsystems; reactions are grouped by the subsystem or pathway that their identifiers have in BiGG, VMH, KEGG or MetaCyc, so a group may be only a fragment of its pathway.

1. (-)-Limonene,NADPH:oxygen oxidoreductase (6-hydroxylating), EC 1.14.13.48
   Limonene + NADPH + O2 + H+ → (-)-trans-Carveol + H2O + NADP  (cytosol)
   Genes: ag:AAC25032

2. Carveol Dehydrogenase, EC 1.1.1.243
   NADP + (-)-trans-Carveol ⇌ Carvol + NADPH + H+  (cytosol)
   Genes: ag:AAC25032

3. (-)-Limonene,NADPH:oxygen oxidoreductase (7-hydroxylating), EC 1.14.13.49
   NADPH + O2 + H+ + Limonene → Perillyl alcohol + H2O + NADP  (cytosol)
   Genes: ag:AAC25032

4. Geranyl-Diphosphate Diphosphate-Lyase [Cyclizing, (-)-Endo-Fenchol-Forming], EC 4.2.3.10
   H2O + Geranyldiphosphate ⇌ Fenchyl alcohol + PPi + H+  (cytosol)

Subsystem: Monoterpenoid biosynthesis